cleanWorkspace (franciscozorrilla/Chalmers-iGEM2018): genome-scale metabolic model of an organism or community that the file does not name
File cleanWorkspace.mat in the GitHub repository franciscozorrilla/Chalmers-iGEM2018.

The model has 971 reactions, 849 metabolites and 0 genes. Metabolites by compartment: system 849.

Subsystems (reactions, genes):
- Cell Envelope Biosynthesis: 112, 0
- Nucleotide Salvage Pathway: 87, 0
- Cofactor and Prosthetic Group Biosynthesis: 77, 0
- Alternate Carbon Metabolism: 60, 0
- Glycerophospholipid Metabolism: 59, 0
- Uptake reaction: 54, 0
- Starch and sucrose metabolism: 24, 0
- Purine and Pyrimidine Biosynthesis: 23, 0
- Reactions with no subsystem: 22, 0
- Arginine and Proline Metabolism: 20, 0
- Tyrosine, Tryptophan, and Phenylalanine Metabolism: 20, 0
- tRNA Charging: 18, 0
- Valine, Leucine, and Isoleucine Metabolism: 18, 0
- Pyrimidine metabolism: 18, 0
- Glycolysis/Gluconeogenesis: 17, 0
- Lipopolysaccharide Biosynthesis / Recycling: 15, 0
- Threonine and Lysine Metabolism: 14, 0
- Murein Recycling: 13, 0
- Transport, Inner Membrane: 12, 0
- Citric Acid Cycle: 11, 0
- Glycine and Serine Metabolism: 10, 0
- Histidine Metabolism: 10, 0
- Murein Biosynthesis: 10, 0
- Oxidative Phosphorylation: 10, 0
- Exchange and demand reactions: 10, 0
- Pentose Phosphate Pathway: 9, 0
- Amino sugar and nucleotide sugar metabolism: 8, 0
- Fructose and mannose metabolism: 8, 0
- Excretion reaction: 8, 0
- Cysteine Metabolism: 7, 0
- Methionine Metabolism: 7, 0
- Unassigned: 7, 0
- Cysteine and methionine metabolism: 7, 0
- Alanine and Aspartate Metabolism: 6, 0
- Pyruvate Metabolism: 6, 0
- Arginine and proline metabolism: 6, 0
- Galactose metabolism: 6, 0
- Histidine metabolism: 6, 0
- Fatty acid biosynthesis: 6, 0
- Folate Metabolism: 5, 0
- Membrane Lipid Metabolism: 5, 0
- Pantothenate and CoA biosynthesis: 5, 0
- Aminophosphonate metabolism: 5, 0
- Pentose phosphate pathway: 5, 0
- Butanoate metabolism: 5, 0
- Purine metabolism: 5, 0
- Pentose and glucuronate interconversions: 5, 0
- Streptomycin biosynthesis: 5, 0
- Anaplerotic Reactions: 4, 0
- Nitrogen Metabolism: 4, 0
- Glycine, serine and threonine metabolism: 4, 0
- Sphingolipid metabolism: 4, 0
- Glutamate Metabolism: 3, 0
- Alanine, aspartate and glutamate metabolism: 3, 0
- Phenylalanine, tyrosine and tryptophan biosynthesis: 3, 0
- One carbon pool by folate: 3, 0
- Ubiquinone and other terpenoid-quinone biosynthesis: 3, 0
- Lipoic acid metabolism: 3, 0
- Drug metabolism - other enzymes: 3, 0
- Glutamate metabolism: 2, 0
- Glyoxylate Metabolism: 2, 0
- Inorganic Ion Transport and Metabolism: 2, 0
- Methylglyoxal Metabolism: 2, 0
- tRNA charging: 2, 0
- Glycolysis / Gluconeogenesis: 2, 0
- Thiamine metabolism: 2, 0
- Lysine biosynthesis: 2, 0
- Glycerolipid metabolism: 2, 0
- Tryptophan metabolism: 2, 0
- Biotin metabolism: 2, 0
- Selenoamino acid metabolism: 2, 0
- Arachidonic acid metabolism: 2, 0
- Nicotinate and nicotinamide metabolism: 1, 0
- Glutathione metabolism: 1, 0
- Lysine degradation: 1, 0
- Glyoxylate and dicarboxylate metabolism: 1, 0
- Pyruvate metabolism: 1, 0
- Benzoate degradation via hydroxylation: 1, 0
- Tyrosine metabolism: 1, 0
- Folate biosynthesis: 1, 0
- Ether lipid metabolism: 1, 0
- Valine, leucine and isoleucine biosynthesis: 1, 0
- Androgen and estrogen metabolism: 1, 0
- Cyanoamino acid metabolism: 1, 0
- Phenylpropanoid biosynthesis: 1, 0
- Lipopolysaccharide biosynthesis: 1, 0
- Tetrachloroethene degradation: 1, 0
- Terpenoid backbone biosynthesis: 1, 0
- Glycosphingolipid biosynthesis - globo series: 1, 0
- Bisphenol A degradation: 1, 0
- Porphyrin and chlorophyll metabolism: 1, 0
- 1- and 2-Methylnaphthalene degradation: 1, 0
- Linoleic acid metabolism: 1, 0
- Geraniol degradation: 1, 0

Biomass reaction biomass_red: 0.000223 10-Formyltetrahydrofolate + 0.5137 L-Alanine + 0.000223 S-Adenosyl-L-methionine + 0.2958 L-Arginine + 0.2411 L-Asparagine + 0.2411 L-Aspartate + 25 ATP + 0.1335 CTP + 0.09158 L-Cysteine + 0.02617 dATP + 0.02702 dCTP + 0.02702 dGTP + 0.02617 dTTP + 0.2632 L-Glutamine + 0.2632 L-Glutamate + 0.6126 Glycine + 0.2151 GTP + 54.462 water + 0.09474 L-Histidine + 0.2905 L-Isoleucine + 0.4505 L-Leucine + 0.3432 L-Lysine + 0.1537 L-Methionine + 0.000223 5,10-Methylenetetrahydrofolate + 0.01389 two disacharide linked murein units, pentapeptide crosslinked tetrapeptide (A2pm-D-ala) (middle of chain) + 0.011843 Ammonium + 0.1759 L-Phenylalanine + 0.2211 L-Proline + 0.2158 L-Serine + 0.2537 L-Threonine + 0.05684 L-Tryptophan + 0.1379 L-Tyrosine + 0.1441 UTP + 0.4232 L-Valine => 25 ADP + 25 Phosphate + 0.7739 Diphosphate + biomass B.th